Cardiolipin Biosynthesis CL(16:1(9Z)/18:4(6Z,9Z,12Z,15Z)/16:0/22:5(7Z,10Z,13Z,16Z,19Z)) (SMP0284745)

Organism: Mus musculus
Category: Metabolite Pathway / Metabolic

Description
Cardiolipin (CL) is an important component of the inner mitochondrial membrane where it constitutes about 20% of the total lipid composition. It is essential for the optimal function of numerous enzymes that are involved in mitochondrial energy metabolism (Wikipedia). Cardiolipin biosynthesis occurs mainly in the mitochondria, but there also exists an alternative synthesis route for CDP-diacylglycerol that takes place in the endoplasmic reticulum. This second route may supplement this pathway. All membrane-localized enzymes are coloured dark green in the image. First, dihydroxyacetone phosphate (or glycerone phosphate) from glycolysis is used by the cytosolic enzyme glycerol-3-phosphate dehydrogenase [NAD(+)] to synthesize sn-glycerol 3-phosphate. Second, the mitochondrial outer membrane enzyme glycerol-3-phosphate acyltransferase esterifies an acyl-group to the sn-1 position of sn-glycerol 3-phosphate to form 1-acyl-sn-glycerol 3-phosphate (lysophosphatidic acid or LPA). Third, the enzyme 1-acyl-sn-glycerol-3-phosphate acyltransferase converts LPA into phosphatidic acid (PA or 1,2-diacyl-sn-glycerol 3-phosphate) by esterifying an acyl-group to the sn-2 position of the glycerol backbone. PA is then transferred to the inner mitochondrial membrane to continue cardiolipin synthesis. Fourth, magnesium-dependent phosphatidate cytidylyltransferase catalyzes the conversion of PA into CDP-diacylglycerol. Fifth, CDP-diacylglycerol--glycerol-3-phosphate 3-phosphatidyltransferase synthesizes phosphatidylglycerophosphate (PGP). Sixth, phosphatidylglycerophosphatase and protein-tyrosine phosphatase dephosphorylates PGP to form phosphatidylglycerol (PG). Last, cardiolipin synthase catalyzes the synthesis of cardiolipin by transferring a phosphatidyl group from a second CDP-diacylglycerol to PG. It requires a divalent metal cation cofactor.

References
PMID 3027100, PMID 3755721, PMID 3015943, PMID 1721057, PMID 16682971, PMID 16141072